One subsystem of SRR9220042.asm1 (Gibbons-Lab/2021_microbiome_course_data), a genome-scale metabolic model of an organism or community that the file does not name: 3 reactions and 4 genes.
The model file names no subsystems; reactions are grouped by the subsystem or pathway that their identifiers have in BiGG, VMH, KEGG or MetaCyc, so a group may be only a fragment of its pathway.

reaction | equation | compartment | EC | gene rule | PMID
Glutathione peroxidase | 2 Reduced glutathione + Hydrogen peroxide → Oxidized glutathione + 2 H2O | extracellular space | 1.11.1.9 | k141_194_19 | -
Glutathione peridoxase | 2 Reduced glutathione + Hydrogen peroxide → Oxidized glutathione + 2 H2O | cytosol | 1.11.1.9 | k141_133_22 or k141_194_19 or k141_78_41 | -
Glutathione hydralase (periplasmic) | Reduced glutathione + H2O → Cys Gly + L-Glutamate | cytosol | 3.4.19.13 | k141_301_105 | -

Genes: k141_194_19, k141_133_22, k141_78_41, k141_301_105

Subsystem: Glutathione metabolism